One subsystem of Empty model structure (CompBtBs/COBRAxy), a genome-scale metabolic model of an organism or community that the file does not name: 21 reactions and 21 genes.

- ametamc + putrescinec => 5mtac + Hc + spermidinec in the cytosol. SpermidineSynthase (EC 2.5.1.16), encoded by SRM.
- 5mtac + Pic => 5mdr1pc + adeninec in the cytosol. 5  methylthioadenosine phosphorylase (EC 2.4.2.28), encoded by MTAP.
- 5mdr1pc => 5mdru1pc in the cytosol. MRI1 (EC 5.3.1.23), no gene assigned.
- 5mdru1pc => dkmppc + H2Oc in the cytosol. MTRUD (EC 4.2.1.109), encoded by AQP8 or MIP or AQP5 or AQP2 or AQP4 or AQP1.
- dkmppc + H2Oc + O2c => 4methylthio2oxobutanoicacidc + formatec + 2 Hc + Pic in the cytosol. dkmppDegradation, no gene assigned.
- SAMc + Hc => ametamc + CO2c in the cytosol. AMD1 (EC 4.1.1.50), encoded by AMD1.
- ametamc + spermidinec => 5mtac + Hc + sperminec in the cytosol. SpermineSynthase (EC 2.5.1.16, 2.5.1.22), encoded by SMS or SRM.
- 1Pyrroline5carboxylatec + 2 Hc + NADHc => NADc + prolinec in the cytosol. P5CR2nadh (EC 1.5.1.2, 1.5.99.8), encoded by PYCR2.
- 4abutnc + H2Oc + NADc => 4aminobutyratec + 2 Hc + NADHc in the cytosol. Aminobutyraldehyde dehydrogenase (EC 1.2.1.-, 1.2.1.19, 1.2.1.3), encoded by ALDH9A1.
- 4aminobutyratec + ATPc + histidinec => hcarnc + AMPc + 2 Hc + Ppic in the cytosol. HisAbutLigase, encoded by CARNS1.
- hcarnc + H2Oc => 4aminobutyratec + histidinec in the cytosol. ABUTH, encoded by AQP8 or MIP or AQP5 or AQP2 or AQP4 or AQP1.
- 4aminobutyratec [cytosol] => 4-Aminobutanoate [extracellular]. 4abut Transport, no gene assigned.
- hcarnc [cytosol] => Homocarnosine [extracellular]. HC00576 Transport, no gene assigned.
- 1Pyrroline5carboxylatec + 2 Hc + NADPHc => NADPc + prolinec in the cytosol. P5CR2nadph (EC 1.5.1.2), encoded by PYCR2.
- FADc + prolinec => 1Pyrroline5carboxylatec + FADH2c + Hc in the cytosol. PRODH2 (EC 1.5.-.-, 1.5.99.8), encoded by PRODH2.
- glutamatec + Hc => 4aminobutyratec + CO2c in the cytosol. Glutamate Decarboxylase (EC 4.1.1.15), encoded by GAD2 or GAD1.
- sperminec [cytosol] => sperminex [extracellular]. DMspermine, encoded by SLC22A1.
- argininec + H2Oc => citrullinec + NH3c in the cytosol. ARGAH (EC 3.5.3.6), no gene assigned.
- H2Oc + O2c + putrescinec => 4abutnc + H2O2c + NH3c in the cytosol. Putrescine:oxygen oxidoreductase (deaminating) (EC 1.4.3.10, 1.4.3.22, 1.4.3.6), encoded by AOC1 or AOC3 or AOC2.
- adeninec + PRPPc => AMPc + Ppic in the cytosol. APRT (EC 2.4.2.7, 2.4.2.8), encoded by APRT.
- spermidinec [cytosol] => spermidinex [extracellular]. DMspermidine, no gene assigned.

Subsystem: ['Arginine and proline metabolism']